autoinducer AI-2 biosynthesis II (Vibrio) in an organism or community that the file does not name
Subsystem of bsubtilis (hollowjellyfish0405/GEM-Analysis-gapseq-AlphaGEM-Zebrafish), a genome-scale metabolic model of an organism or community that the file does not name. It holds 6 reactions and 2 genes.

1. S-Adenosyl-L-homocysteine homocysteinylribohydrolase (rxn00143_c0), EC 3.2.2.9
   H2O + S-Adenosyl-homocysteine <=> Adenine + S-Ribosylhomocysteine  (cytosol)
   Genes: sp_O32028_O32028
   KEGG R00194; MetaNetX MNXR95625

2. Methylthioadenosine methylthioribohydrolase (rxn01021_c0), EC 3.2.2.9, 3.2.2.16
   H2O + 5-Methylthioadenosine <=> Adenine + 5-Methylthio-D-ribose  (cytosol)
   Genes: sp_O32028_O32028
   KEGG R01401; MetaNetX MNXR101744

3. 5'-deoxyadenosine nuclosidase (rxn08013_c0), EC 3.2.2.9
   H2O + 5'-Deoxyadenosine <=> Adenine + 5'-deoxyribose  (cytosol)
   Genes: sp_O32028_O32028
   MetaNetX MNXR95069

4. 5'-deoxyadenosine nuclosidase (rxn13649_c0), EC 3.2.2.9
   H2O + 5'-Deoxyadenosine <=> Adenine + 5-Deoxy-D-ribose  (cytosol)
   Genes: sp_O32028_O32028
   MetaNetX MNXR95069

5. S-(5-deoxy-D-ribos-5-yl)-L-homocysteine homocysteine-lyase (rxn00955_c0), EC 4.4.1.21, 3.13.1.2
   H2O + S-Ribosylhomocysteine <=> Homocysteine + D-Ribose  (cytosol)
   Genes: sp_O34667_O34667

6. S-ribosylhomocysteine lyase (rxn05958_c0), EC 4.4.1.21, 3.13.1.2
   S-Ribosylhomocysteine <=> Homocysteine + 4-5-dihydroxy-2-3-pentanedione  (cytosol)
   Genes: sp_O34667_O34667
   KEGG R01291; MetaNetX MNXR104026

Genes: sp_O32028_O32028, sp_O34667_O34667